AGORA 1.03 Odoribacter laneus YIT 12061: Glycine, serine, alanine, and threonine metabolism
Organism: Odoribacter laneus YIT 12061
19 reactions and 24 genes.

1. aspartate kinase, irreversible (ASPKi)
   L-aspartate(1-) + ATP -> 4-Phospho-L-aspartate + ADP  (cytosol)
   Genes: 742817.3.peg.2080 or 742817.3.peg.2919

2. aspartate-semialdehyde dehydrogenase (ASAD), EC 1.2.1.11
   L-Aspartate 4-semialdehyde + Nicotinamide adenine dinucleotide phosphate + hydrogenphosphate <-> 4-Phospho-L-aspartate + proton + Nicotinamide adenine dinucleotide phosphate - reduced  (cytosol)
   Genes: 742817.3.peg.2379

3. Choline sulfate sulfohydrolase (CHOLSH), EC 3.1.6.6
   Choline sulfate + Water -> Choline + proton + sulfate  (cytosol)
   Genes: g.27487.CDS.1360

4. choline dehydrogenase (CHOLD), EC 1.1.1, 1.1.1.1
   Choline + Nicotinamide adenine dinucleotide -> betaine aldehyde + proton + Nicotinamide adenine dinucleotide - reduced  (cytosol)
   Genes: g.27487.CDS.109 or g.27487.CDS.224

5. homoserine dehydrogenase (NADH) (HSDx)
   L-homoserine + Nicotinamide adenine dinucleotide <-> L-Aspartate 4-semialdehyde + proton + Nicotinamide adenine dinucleotide - reduced  (cytosol)

6. homoserine kinase (HSK), EC 2.7.1.39
   ATP + L-homoserine -> ADP + proton + O-phosphonato-L-homoserine(2-)  (cytosol)

7. Threonine Synthase (THRS), EC 4.2.3.1
   Water + O-phosphonato-L-homoserine(2-) -> hydrogenphosphate + L-threonine  (cytosol)
   Genes: 742817.3.peg.1833

8. Threonine aldolase (THRAi)
   L-threonine -> acetaldehyde + Glycine  (cytosol)
   Genes: 742817.3.peg.1604

9. glycine-cleavage complex (GCCa), EC 1.4.4.2
   Glycine + proton + Lipoylprotein -> S-Aminomethyldihydrolipoylprotein + carbon dioxide  (cytosol)
   Genes: g.27487.CDS.3014

10. glycine cleavage complex (GCCb), EC 2.1.2.10
   S-Aminomethyldihydrolipoylprotein + 5,6,7,8-Tetrahydrofolate -> Dihydrolipolprotein + 5,10-Methylenetetrahydrofolate + Ammonium  (cytosol)
   Genes: (g.27487.CDS.1187 and g.27487.CDS.55) or g.27487.CDS.2152

11. glycine-cleavage complex (GCCc), EC 1.8.1.4
   Dihydrolipolprotein + Nicotinamide adenine dinucleotide -> proton + Lipoylprotein + Nicotinamide adenine dinucleotide - reduced  (cytosol)
   Genes: g.27487.CDS.2520 or (g.27487.CDS.3014 and g.27487.CDS.55) or (g.27487.CDS.55 and unknown genes

12. Glycine Hydroxymethyltransferase, Reversible (GHMT2r), EC 2.1.2.1
   L-serine + 5,6,7,8-Tetrahydrofolate <-> Glycine + Water + 5,10-Methylenetetrahydrofolate  (cytosol)
   Genes: 742817.3.peg.187

13. glycine C-acetyltransferase (GLYAT), EC 2.3.1.29, 2.3.1.37
   Acetyl-CoA + Glycine <-> L-2-amino-3-oxobutanoic acid + Coenzyme A  (cytosol)
   Genes: 742817.3.peg.2005 or 742817.3.peg.2673 or 742817.3.peg.589

14. L-threonine dehydrogenase (THRD), EC 1.1.1.103
   Nicotinamide adenine dinucleotide + L-threonine -> L-2-amino-3-oxobutanoic acid + proton + Nicotinamide adenine dinucleotide - reduced  (cytosol)
   Genes: 742817.3.peg.2291

15. L-Threonine Deaminase (THRD_L), EC 4.3.1.19
   L-threonine -> 2-Oxobutanoate + Ammonium  (cytosol)

16. 3-Phospho-D-glycerateNAD+ 2-oxidoreductase (PGCDr)
   3-Phospho-D-glycerate + Nicotinamide adenine dinucleotide <-> 3-phosphonatooxypyruvate(3-) + proton + Nicotinamide adenine dinucleotide - reduced  (cytosol)
   Genes: 742817.3.peg.1945 or 742817.3.peg.3115 or 742817.3.peg.3221

17. Phosphoserine Transaminase (PSERT), EC 2.6.1.52
   3-phosphonatooxypyruvate(3-) + L-glutamate(1-) -> 2-Oxoglutarate + O-Phospho-L-serine  (cytosol)
   Genes: 742817.3.peg.1250 or 742817.3.peg.1946

18. Phosphoserine Phosphatase (L-Serine) (PSP_L), EC 3.1.3.3
   Water + O-Phospho-L-serine -> hydrogenphosphate + L-serine  (cytosol)

19. sarcosine oxidase (SARCOX), EC 1.5.3.1
   Water + O2 + Sarcosine -> formaldehyde + Glycine + Hydrogen peroxide  (cytosol)
   Genes: g.27487.CDS.644 and unknown gene